GCA_000742135.1 (dienerlab/2026_strain_course): dimethyl sulfide biosynthesis from methionine
Organism: an organism or community that the file does not name
4 reactions and 6 genes.

reaction | equation | compartment | EC | gene rule | PMID
rxn00456_c0: L-methionine methanethiol-lyase (deaminating;2-oxobutanoate-forming) | H2O + L-Methionine → NH3 + MTTL + 2-Oxobutyrate | cytosol | 4.4.1.11 | KN046818_1_4725 | -
rxn03263_c0: Selenomethionine methanethiol-lyase (deaminating) | H2O + Selenomethionine ⇌ NH3 + 2-Oxobutyrate + Methaneselenol | cytosol | 4.4.1.1, 4.4.1.28 | KN046818_1_1962 or KN046818_1_323 or KN046818_1_3838 or KN046818_1_3846 or KN046818_1_4725 or KN046818_1_884 | -
rxn14359_c0: L-methionine methanethiol-lyase | L-Methionine ⇌ MTTL + 2-Aminobut-2-enoate | cytosol | 4.4.1.11 | KN046818_1_4725 | -
rxn14167_c0: 2-Aminobut-2-enoate aminohydrolase (spontaneous) | H2O + 2-Aminobut-2-enoate → NH3 + 2-Oxobutyrate | cytosol | 4.4.1.1, 4.4.1.28 | KN046818_1_1962 or KN046818_1_323 or KN046818_1_3838 or KN046818_1_3846 or KN046818_1_4725 or KN046818_1_884 | -

Genes: KN046818_1_4725, KN046818_1_1962, KN046818_1_323, KN046818_1_3838, KN046818_1_3846, KN046818_1_884